Fructose and mannose metabolism in an organism or community that the file does not name
Subsystem of BC04_20 (blhansen/GEM_method_review), a genome-scale metabolic model of an organism or community that the file does not name. It holds 4 reactions and 4 genes.
The model file names no subsystems; reactions are grouped by the subsystem or pathway that their identifiers have in BiGG, VMH, KEGG or MetaCyc, so a group may be only a fragment of its pathway.

reaction | equation | compartment | EC | gene rule | PMID
ketohexokinase | ATP(4-) + D-fructose → ADP(3-) + keto-D-fructose 1-phosphate + H+ | cytoplasm | 2.7.1.3 | HGNC:6315 | -
D-Fructose 1-phosphate D-glyceraldehyde-3-phosphate-lyase | keto-D-fructose 1-phosphate ⇌ glycerone phosphate(2-) + D-glyceraldehyde | cytoplasm | 4.1.2.13 | HGNC:414 or HGNC:417 or HGNC:418 | -
triokinase | ATP(4-) + D-glyceraldehyde → ADP(3-) + glyceraldehyde 3-phosphate(2-) + H+ | cytoplasm | 2.7.1.28 | - | -
UTP:D-fructose-6-phosphate 1-phosphotransferase EC:2.7.1.11 | D-fructose 6-phosphate(2-) + UTP(4-) → keto-D-fructose 1,6-bisphosphate + H+ + UDP(3-) | cytoplasm | - | - | -

Genes: HGNC:414, HGNC:417, HGNC:418, HGNC:6315